Reactions with no subsystem in Lachnospiraceae bacterium 3_1_46FAA (part 2 of 2)
Subsystem of 665950.0 (lanl/friendlyNets), a genome-scale metabolic model of Lachnospiraceae bacterium 3_1_46FAA. It holds 201 reactions and 179 genes.

99. CDP-diacylglycerol synthetase (n-C14:1) (rxn08308_c0), EC 2.7.7.41
   CTP + 1,2-ditetradec-7-enoyl-sn-glycerol 3-phosphate -> CDP-1,2-ditetradec-7-enoylglycerol + PPi + H+  (cytosol)
   Genes: EGG80718.1

100. anteisoheptadecanoyl-Diacylglycerol kinase (rxn10254_c0), EC 2.7.1.107
   1,2-Dianteisoheptadecanoyl-sn-glycerol + ATP <-> 1,2-dianteisoheptadecanoyl-sn-glycerol 3-phosphate + ADP  (cytosol)
   Genes: EGG87713.1

101. anteisoheptadecanoyl-phosphatidate cytidylyltransferase (rxn10221_c0), EC 2.7.7.41
   CTP + 1,2-dianteisoheptadecanoyl-sn-glycerol 3-phosphate -> CDP-1,2-dianteisoheptadecanoylglycerol + PPi + H+  (cytosol)
   Genes: EGG80718.1

102. O3-acetyl-L-serine:thiosulfate 2-amino-2-carboxyethyltransferase (reducing, L-cysteine-forming) (rxn05733_c0), EC 2.5.1.47, 2.5.1.49
   H2S2O3 + O-Acetyl-L-serine + trdrd -> Acetate + Sulfite + H+ + L-Cysteine + trdox  (cytosol)
   Genes: EGG89118.1

103. 7-methyl-3-hydroxy-octanoyl-ACP hydro-lyase (rxn05390_c0), EC 4.2.1.0
   7-methyl-3-hydroxy-octanoyl-ACP <-> 7-methyl-trans-oct-2-enoyl-ACP + H2O  (cytosol)
   Genes: EGG88045.1

104. NAD kinase (dTTP) (rxn10060_c0), EC 2.7.1.23
   TTP + NAD -> dTDP + NADP + H+  (cytosol)
   Genes: EGG81329.1

105. methionyl aminopeptidase (rxn12638_c0)
   gly-pro-L + H2O -> Glycine + L-Proline  (cytosol)
   Genes: EGG82697.1

106. lactate oxidation (rxn08792_c0), EC 1.1.2.3
   L-Lactate + Ubiquinone-8 -> Ubiquinol-8 + Pyruvate  (cytosol)
   Genes: EGG89147.1

107. UTP:pyruvate 2-O-phosphotransferase (rxn00460_c0), EC 2.7.1.40
   UTP + Pyruvate -> UDP + Phosphoenolpyruvate + H+  (cytosol)
   Genes: EGG84963.1

108. pyruvate ferredoxin oxidoreductase (rxn05938_c0), EC 1.2.7.1
   Reducedferredoxin + CO2 + Acetyl-CoA + H+ <-> Oxidizedferredoxin + CoA + Pyruvate  (cytosol)
   Genes: EGG87953.1

109. CTP:pyruvate 2-O-phosphotransferase (rxn00411_c0), EC 2.7.1.40
   Pyruvate + CTP -> Phosphoenolpyruvate + H+ + CDP  (cytosol)
   Genes: EGG84963.1

110. pyruvate carboxylase (rxn11274_c0)
   H2O + ATP + CO2 + Pyruvate -> ADP + Phosphate + Oxaloacetate + 2 H+  (cytosol)

111. 3-(indol-3-yl)pyruvate:ferredoxin oxidoreductase (decarboxylating,CoA-indole-acetylating) (rxn07193_c0), EC 1.2.7.8
   Indolepyruvate + CoA + Oxidizedferredoxin <-> S-2-(Indol-3-yl)acetyl-CoA + CO2 + Reducedferredoxin  (cytosol)
   Genes: EGG79471.1 or EGG79472.1

112. isopentadecanoyl-Diacylglycerol kinase (rxn10256_c0), EC 2.7.1.107
   1,2-Diisopentadecanoyl-sn-glycerol + ATP <-> 1,2-diisopentadecanoyl-sn-glycerol 3-phosphate + ADP  (cytosol)
   Genes: EGG87713.1

113. isopentadecanoyl-phosphatidate cytidylyltransferase (rxn10223_c0), EC 2.7.7.41
   CTP + 1,2-diisopentadecanoyl-sn-glycerol 3-phosphate -> PPi + H+ + CDP-1,2-diisopentadecanoylglycerol  (cytosol)
   Genes: EGG80718.1

114. diacylglycerol kinase (n-C18:1) (rxn08300_c0), EC 2.7.1.107
   1,2-Diacyl-sn-glycerol dioctadec-11-enoyl + ATP <-> 1,2-dioctadec-11-enoyl-sn-glycerol 3-phosphate + ADP  (cytosol)
   Genes: EGG87713.1

115. CDP-diacylglycerol synthetase (n-C18:1) (rxn08312_c0), EC 2.7.7.41
   CTP + 1,2-dioctadec-11-enoyl-sn-glycerol 3-phosphate -> PPi + H+ + CDP-1,2-dioctadec-11-enoylglycerol  (cytosol)
   Genes: EGG80718.1

116. diacylglycerol kinase (n-C16:0) (rxn08297_c0), EC 2.7.1.107
   1,2-Diacyl-sn-glycerol dihexadecanoyl + ATP -> 1,2-dihexadecanoyl-sn-glycerol 3-phosphate + ADP  (cytosol)
   Genes: EGG87713.1

117. CDP-diacylglycerol synthetase (n-C16:0) (rxn08309_c0), EC 2.7.7.41
   CTP + 1,2-dihexadecanoyl-sn-glycerol 3-phosphate -> PPi + H+ + CDP-1,2-dihexadecanoylglycerol  (cytosol)
   Genes: EGG80718.1

118. Undecaprenyl-diphospho-N-acetylmuramoyl-(N-acetylglucosamine)- (rxn03406_c0), EC 6.3.1.2
   Undecaprenyl-diphospho-N-acetylmuramoyl-(N-acetylglucosamine)-L-alanyl-D-glutamyl-L-lysyl-D-alanyl-D-alanine + ATP + NH3 -> Undecaprenyl-diphospho-N-acetylmuramoyl-(N-acetylglucosamine)-L-alanyl-D-glutaminyl-L-lysyl-D-alanyl-D-alanine + ADP + Phosphate + H+  (cytosol)
   Genes: EGG88468.1

119. guanylate kinase (GMP:dATP) (rxn09562_c0)
   H+ + dATP + GMP <-> GDP + dADP  (cytosol)
   Genes: EGG84344.1

120. 6-methyl-3-hydroxy-octanoyl-ACP hydro-lyase (rxn05365_c0), EC 4.2.1.0
   6-methyl-3-hydroxy-octanoyl-ACP <-> 6-methyl-trans-oct-2-enoyl-ACP + H2O  (cytosol)
   Genes: EGG88045.1

121. Isomaltose 6-alpha-D-glucanohydrolase (rxn01259_c0), EC 3.2.1.10
   Brachiose + H2O -> 2 D-Glucose  (cytosol)
   Genes: EGG89120.1

122. RNA transcription (rxn13784_c0)
   -> RNA transcription  (cytosol)
   Genes: (EGG87073.1 or EGG87074.1) and EGG85296.1 and EGG84322.1 and (EGG84294.1 or EGG82471.1) and EGG85974.1 and EGG86704.1 and (EGG87073.1 or EGG87074.1) and EGG84466.1

123. murein D,D-carboxypeptidase (murein5p4p) (periplasm) (rxn08893_c0), EC 3.4.16.4
   two linked disacharide pentapeptide and tetrapeptide murein units (uncrosslinked, middle of chain) + H2O <-> D-Alanine + two linked disacharide tetrapeptide murein units (uncrosslinked, middle of chain)  (cytosol)
   Genes: EGG84496.1 or EGG87333.1 or EGG86783.1 or EGG84585.1 or EGG85350.1 or EGG84064.1

124. murein D,D-carboxypeptidase (murein5px4p) (periplasm) (rxn08890_c0), EC 3.4.16.4
   two disacharide linked murein units, pentapeptide crosslinked tetrapeptide (A2pm->D-ala) (middle of chain) + H2O <-> D-Alanine + two disacharide linked murein units, tetrapeptide corsslinked tetrapeptide (A2pm->D-ala) (middle of chain)  (cytosol)
   Genes: EGG84496.1 or EGG87333.1 or EGG86783.1 or EGG84585.1 or EGG85350.1 or EGG84064.1

125. D-alanine-poly(phosphoribitol) ligase (rxn10191_c0), EC 6.1.1.13
   45 ATP + 45 D-Alanine + Prenol-45n teichoic acid -> 45 PPi + 45 AMP + 90 H+ + Prenol-45n teichoic acid-alanine substituted  (cytosol)

126. stearoyl-lipoteichoic acid synthesis (n=24), unlinked, D-alanine substituted (rxn10318_c0)
   24 ATP + 24 D-Alanine + Stearoyllipoteichoic acid (n=24), linked, unsubstituted -> 24 PPi + 24 AMP + 48 H+ + Stearoyllipoteichoic acid (n=24), linked, D-alanine substituted  (cytosol)

127. murein D,D-endopeptidase (murein4px4p) (periplasm) (rxn08895_c0)
   two disacharide linked murein units, tetrapeptide corsslinked tetrapeptide (A2pm->D-ala) (middle of chain) + H2O <-> two linked disacharide tetrapeptide murein units (uncrosslinked, middle of chain)  (cytosol)
   Genes: EGG84496.1 or EGG87333.1 or EGG86783.1 or EGG84585.1 or EGG85350.1 or EGG84064.1

128. 3-hydroxyacyl-[acyl-carrier-protein] dehydratase (n-C18:1) (rxn07980_c0), EC 4.2.1.61
   (R)-3-hydroxy-cis-vacc-11-enoyl-[acyl-carrier protein] <-> trans-3-cis-11-vacceoyl-[acyl-carrier protein] + H2O  (cytosol)
   Genes: EGG88045.1

129. aminopeptidase (rxn12643_c0), EC 3.4.13.18
   Ala-Leu + H2O -> L-Alanine + L-Leucine  (cytosol)
   Genes: EGG82697.1

130. Protein biosynthesis (rxn13782_c0)
   -> Protein biosynthesis  (cytosol)
   Genes: EGG83188.1 or (EGG80781.1 and EGG83068.1 and EGG85759.1 and EGG85984.1 and EGG79454.1 and EGG87076.1 and EGG86728.1 and EGG84515.1 and EGG86713.1 and EGG86715.1 and EGG83194.1 and EGG85785.1 and EGG86718.1 and EGG84286.1 and EGG82462.1 and EGG86707.1 and EGG83841.1 and EGG80780.1 and EGG86724.1 and EGG84319.1 and EGG84285.1 and EGG86727.1 and EGG86732.1 and EGG83842.1 and EGG86731.1 and EGG87302.1 and EGG86744.1 and EGG89017.1 and EGG86721.1 and EGG85295.1 and EGG85980.1 and EGG87988.1 and EGG86729.1 and EGG86719.1 and EGG85355.1 and EGG86712.1 and EGG88767.1 and EGG86730.1 and EGG80714.1 and EGG85786.1 and EGG86725.1 and EGG87970.1 and EGG84460.1 and EGG86722.1 and EGG88616.1 and EGG83187.1 and EGG86716.1 and EGG82717.1 and EGG86717.1 and EGG85986.1 and EGG86708.1 and EGG86755.1 and EGG85432.1 and EGG84474.1 and EGG86714.1 and EGG86703.1 and EGG86705.1 and EGG85028.1 and EGG89105.1 and EGG84549.1 and EGG86756.1 and EGG85433.1 and EGG86706.1 and EGG86726.1 and EGG85307.1 and EGG86723.1 and EGG84517.1 and EGG86720.1) or EGG87075.1 or EGG82705.1

131. polyphosphate kinase (rxn09176_c0), EC 2.7.4.1
   ATP + Phosphate <-> ADP + PPi  (cytosol)
   Genes: EGG89156.1 or EGG89155.1

132. N-Acetyl-D-glucosamine(anhydrous)N-Acetylmuramyl-tripeptide amidase (rxn08073_c0)
   N-Acetyl-D-glucosamine(anhydrous)N-Acetylmuramyl-tripeptide + H2O <-> L-alanine-D-glutamate-meso-2,6-diaminoheptanedioate + N-Acetyl-D-glucosamine(anhydrous)N-Acetylmuramic acid  (cytosol)
   Genes: EGG87062.1 or EGG81720.1 or EGG81714.1 or EGG85524.1 or EGG85369.1 or EGG86861.1 or EGG87665.1

133. anhydrous-N-Acetylmuramyl-tripeptide amidase (rxn08123_c0)
   1,6-anhydrous-N-Acetylmuramyl-tripeptide + H2O <-> 1,6-anhydrous-N-Acetylmuramate + L-alanine-D-glutamate-meso-2,6-diaminoheptanedioate  (cytosol)
   Genes: EGG87062.1 or EGG81720.1 or EGG81714.1 or EGG85524.1 or EGG85369.1 or EGG86861.1 or EGG87665.1

134. anhydrous-N-Acetylmuramyl-tetrapeptide amidase (rxn08124_c0)
   1,6-anhydrous-N-Acetylmuramyl-tetrapeptide + H2O <-> L-alanine-D-glutamate-meso-2,6-diaminoheptanedioate-D-alanine + 1,6-anhydrous-N-Acetylmuramate  (cytosol)
   Genes: EGG87062.1 or EGG81720.1 or EGG81714.1 or EGG85524.1 or EGG85369.1 or EGG86861.1 or EGG87665.1

135. N-Acetyl-D-glucosamine(anhydrous)N-Acetylmuramyl-tetrapeptide amidase (rxn08076_c0)
   N-Acetyl-D-glucosamine(anhydrous)N-Acetylmuramyl-tetrapeptide + H2O <-> L-alanine-D-glutamate-meso-2,6-diaminoheptanedioate-D-alanine + N-Acetyl-D-glucosamine(anhydrous)N-Acetylmuramic acid  (cytosol)
   Genes: EGG87062.1 or EGG81720.1 or EGG81714.1 or EGG85524.1 or EGG85369.1 or EGG86861.1 or EGG87665.1

136. isohexadecanoyl-Diacylglycerol kinase (rxn10258_c0), EC 2.7.1.107
   1,2-Diisohexadecanoyl-sn-glycerol + ATP -> ADP + 1,2-diisohexadecanoyl-sn-glycerol 3-phosphate  (cytosol)
   Genes: EGG87713.1

137. isohexadecanoyl-phosphatidate cytidylyltransferase (rxn10225_c0), EC 2.7.7.41
   1,2-diisohexadecanoyl-sn-glycerol 3-phosphate + CTP -> CDP-1,2-diisohexadecanoylglycerol + PPi + H+  (cytosol)
   Genes: EGG80718.1

138. Lysophospholipase L2 (2-acylglycerophosphoglycerol, n-C14:1) (rxn08847_c0), EC 3.1.1.5
   2-Acyl-sn-glycero-3-phosphoglycerol tetradec-7-enoyl + H2O -> H+ + Glycerophosphoglycerol + tetradecenoate  (cytosol)
   Genes: EGG82718.1

139. diacylglycerol kinase (n-C18:0) (rxn08299_c0), EC 2.7.1.107
   1,2-Diacyl-sn-glycerol dioctadecanoyl + ATP -> ADP + 1,2-dioctadecanoyl-sn-glycerol 3-phosphate  (cytosol)
   Genes: EGG87713.1

140. CDP-diacylglycerol synthetase (n-C18:0) (rxn08311_c0), EC 2.7.7.41
   1,2-dioctadecanoyl-sn-glycerol 3-phosphate + CTP -> CDP-1,2-dioctadecanoylglycerol + PPi + H+  (cytosol)
   Genes: EGG80718.1

141. Phosphatidylserine syntase (n-C18:0) (rxn09210_c0), EC 2.7.8.8
   L-Serine + CDP-1,2-dioctadecanoylglycerol -> CMP + 2 H+ + phosphatidylserine dioctadecanoyl  (cytosol)

142. Phosphatidylserine decarboxylase (n-C18:0) (rxn09202_c0), EC 4.1.1.65
   phosphatidylserine dioctadecanoyl + 2 H+ -> CO2 + phosphatidylethanolamine dioctadecanoyl  (cytosol)

143. Fructoselysine Kinase (rxn08532_c0)
   ATP + fructoselysine -> fructoselysine Phosphate + ADP  (cytosol)
   Genes: EGG85335.1

144. Maltodextrin glucosidase (dextrin) (rxn09989_c0)
   Dextrin + 5 H2O -> 6 D-Glucose  (cytosol)
   Genes: EGG89120.1

145. 3-Phospho-D-glyceroyl phosphate phosphohydrolase (rxn01103_c0), EC 3.6.1.7
   H2O + 1,3-Bisphospho-D-glycerate -> Phosphate + H+ + 3-Phosphoglycerate  (cytosol)
   Genes: EGG83207.1

146. Arbutin 6-phosphate glucohydrolase (rxn08025_c0), EC 3.2.1.86
   H2O + Arbutin-6P <-> D-glucose-6-phosphate + Quinol  (cytosol)
   Genes: EGG85323.1 or EGG88273.1 or EGG81049.1

147. D-glucose-6-phosphate aldose-ketose-isomerase (rxn00558_c0), EC 5.3.1.9
   D-glucose-6-phosphate <-> D-fructose-6-phosphate  (cytosol)
   Genes: EGG85479.1

148. 1-octadec-7-enoyl-sn-glycerol 3-phosphate O-acyltransferase (n-C18:1) (rxn08089_c0), EC 2.3.1.51
   Octadecenoyl-ACP + H+ + 1-octadec-11-enoyl-sn-glycerol 3-phosphate -> ACP + 1,2-dioctadec-11-enoyl-sn-glycerol 3-phosphate  (cytosol)
   Genes: EGG85375.1 or EGG83204.1

149. 13-methyl-3-hydroxy-tetra-decanoyl-ACP hydro-lyase (rxn05402_c0), EC 4.2.1.0
   13-methyl-3-hydroxy-tetra-decanoyl-ACP <-> 13-methyl-trans-tetra-dec-2-enoyl-ACP + H2O  (cytosol)
   Genes: EGG88045.1

150. 6-phospho-beta-glucosidase (rxn09992_c0)
   H2O + Salicin-6P -> D-glucose-6-phosphate + Saligenin  (cytosol)
   Genes: EGG85323.1 or EGG88273.1 or EGG81049.1

151. isoheptadecanoyl-Diacylglycerol kinase (rxn10253_c0), EC 2.7.1.107
   1,2-Diisoheptadecanoyl-sn-glycerol + ATP <-> 1,2-diisoheptadecanoyl-sn-glycerol 3-phosphate + ADP  (cytosol)
   Genes: EGG87713.1

152. isoheptadecanoyl-phosphatidate cytidylyltransferase (rxn10220_c0), EC 2.7.7.41
   CTP + 1,2-diisoheptadecanoyl-sn-glycerol 3-phosphate -> PPi + H+ + CDP-1,2-diisoheptadecanoylglycerol  (cytosol)
   Genes: EGG80718.1

153. 3-hydroxyacyl-[acyl-carrier-protein] dehydratase (n-C18:0) (rxn07979_c0), EC 4.2.1.61
   R-3-Hydroxyoctadecanoyl-acyl-carrierprotein- <-> trans-octadec-2-enoyl-[acyl-carrier protein] + H2O  (cytosol)
   Genes: EGG88045.1

154. 3-Oxooctodecanoyl-ACP:malonyl-[acyl-carrier-protein] C-acyltransferase (decarboxylating) (rxn05460_c0), EC 2.3.1.0
   hexadecanoyl-acp + Malonyl-acyl-carrierprotein- -> CO2 + ACP + 3-Oxooctodecanoyl-ACP  (cytosol)
   Genes: EGG88047.1

155. 3-Hydroxyoctodecanoyl-ACP:NADP+ oxidoreductase (rxn05461_c0), EC 1.1.1.0
   3-Oxooctodecanoyl-ACP + NADPH + H+ <-> 3-Hydroxyoctodecanoyl-ACP + NADP  (cytosol)
   Genes: EGG88048.1

156. trans-Octodec-2-enoyl-ACP hydro-lyase (rxn05462_c0), EC 4.2.1.0
   3-Hydroxyoctodecanoyl-ACP <-> trans-Octodec-2-enoyl-ACP + H2O  (cytosol)
   Genes: EGG88045.1

157. L-Lactate dehydrogenase (menaquinone) (rxn08793_c0), EC 1.1.2.3
   Menaquinone 8 + L-Lactate -> Menaquinol 8 + Pyruvate  (cytosol)
   Genes: EGG89147.1

158. anteisopentadecanoyl-Diacylglycerol kinase (rxn10257_c0), EC 2.7.1.107
   1,2-Dianteisopentadecanoyl-sn-glycerol + ATP <-> ADP + 1,2-dianteisopentadecanoyl-sn-glycerol 3-phosphate  (cytosol)
   Genes: EGG87713.1

159. anteisopentadecanoyl-phosphatidate cytidylyltransferase (rxn10224_c0), EC 2.7.7.41
   1,2-dianteisopentadecanoyl-sn-glycerol 3-phosphate + CTP -> PPi + H+ + CDP-1,2-dianteisopentadecanoylglycerol  (cytosol)
   Genes: EGG80718.1

160. 9-methyl-3-hydroxy-decanoyl-ACP hydro-lyase (rxn05394_c0), EC 4.2.1.0
   9-methyl-3-hydroxy-decanoyl-ACP <-> 9-methyl-trans-dec-2-enoyl-ACP + H2O  (cytosol)
   Genes: EGG88045.1

161. Lysophospholipase L2 (2-acylglycerophosphoethanolamine, n-C14:1) (rxn08840_c0), EC 3.1.1.5
   2-Acyl-sn-glycero-3-phosphoethanolamine tetradec-7-enoyl + H2O -> H+ + Glycerophosphoethanolamine + tetradecenoate  (cytosol)
   Genes: EGG82718.1

162. PPTT (rxn03892_c0), EC 2.5.1.-, 2.5.1.33
   Isopentenyldiphosphate + pendp -> PPi + H+ + all-trans-Hexaprenyl diphosphate  (cytosol)
   Genes: EGG84559.1

163. trans-hexaprenyltranstransferase (rxn03891_c0), EC 2.5.1.-, 2.5.1.30
   Isopentenyldiphosphate + all-trans-Hexaprenyl diphosphate -> all-trans-Heptaprenyl diphosphate + PPi + H+  (cytosol)
   Genes: EGG84559.1

164. rxn12008 (rxn12008_c0), EC 2.5.1.-
   Isopentenyldiphosphate + all-trans-Heptaprenyl diphosphate -> Farnesylfarnesylgeraniol + PPi + H+  (cytosol)

165. Glycerone phosphate phosphohydrolase (alkaline optimum) (rxn00743_c0), EC 3.1.3.1, 3.1.3.2
   H2O + Glycerone-phosphate -> Phosphate + Glycerone  (cytosol)
   Genes: EGG87956.1

166. Lysophospholipase L1 (2-acylglycerophosphoethanolamine, n-C18:0) (periplasm) (rxn08808_c0), EC 3.1.1.5
   H2O + H+ + L-2-Lysophosphatidylethanolamine -> Glycerophosphoethanolamine + ocdca  (cytosol)
   Genes: EGG82718.1

167. Lysophospholipase L2 (2-acylglycerophosphotidate, n-C14:1) (rxn08819_c0), EC 3.1.1.5
   2-tetradec-7-enoyl-sn-glycerol 3-phosphate + H2O -> 2 H+ + Glycerol-3-phosphate + tetradecenoate  (cytosol)
   Genes: EGG82718.1

168. murein D,D-endopeptidase (murein4px4px4p) (periplasm) (rxn08898_c0)
   three disacharide linked murein units (tetrapeptide crosslinked tetrapeptide (A2pm->D-ala) & tetrapeptide corsslinked tetrapeptide (A2pm->D-ala)) (middle of chain) + H2O <-> three disacharide linked murein units (tetrapeptide crosslinked tetrapeptide (A2pm->D-ala), one uncrosslinked tetrapaptide) (middle of chain)  (cytosol)
   Genes: EGG84496.1 or EGG87333.1 or EGG86783.1 or EGG84585.1 or EGG85350.1 or EGG84064.1

169. diacylglycerol kinase (n-C12:0) (rxn08294_c0), EC 2.7.1.107
   1,2-Diacyl-sn-glycerol didodecanoyl + ATP -> ADP + 1,2-didodecanoyl-sn-glycerol 3-phosphate  (cytosol)
   Genes: EGG87713.1

170. CDP-diacylglycerol synthetase (n-C12:0) (rxn08306_c0), EC 2.7.7.41
   1,2-didodecanoyl-sn-glycerol 3-phosphate + CTP -> CDP-1,2-didodecanoylglycerol + PPi + H+  (cytosol)
   Genes: EGG80718.1

171. 6-phospho-beta-D-glucosyl-(1->4)-D-glucose 6-phosphoglucohydrolase (rxn00608_c0), EC 3.2.1.86
   cellobiose 6-phoshate + H2O -> D-Glucose + D-glucose-6-phosphate  (cytosol)
   Genes: EGG85323.1 or EGG88273.1 or EGG81049.1

172. Undecaprenyl-diphospho-N-acetylmuramoyl-(N-acetylglucosamine)- (rxn03409_c0), EC 6.3.1.2
   ATP + NH3 + Undecaprenyl-diphospho-N-acetylmuramoyl--N-acetylglucosamine-L-ala-D-glu-meso-2-6-diaminopimeloyl-D-ala-D-ala -> Undecaprenyl-diphospho-N-acetylmuramoyl-(N-acetylglucosamine)-L-alanyl-D-glutaminyl-meso-2,6-diaminopimeloyl-D-alanyl-D-alanine + ADP + Phosphate + H+  (cytosol)
   Genes: EGG88468.1

173. 3-hydroxyacyl-[acyl-carrier-protein] dehydratase (n-C14:1) (rxn07977_c0), EC 4.2.1.61
   (R)-3-hydroxy-cis-myristol-7-eoyl-[acyl-carrier protein] <-> trans-3-cis-7-myristoleoyl-[acyl-carrier protein] + H2O  (cytosol)
   Genes: EGG88045.1

174. hydrogen peroxide reductase (thioredoxin) (rxn09296_c0), EC 1.11.1.-
   H2O2 + trdrd -> 2 H2O + trdox  (cytosol)
   Genes: EGG89004.1

175. isotetradecanoyl-Diacylglycerol kinase (rxn10255_c0), EC 2.7.1.107
   1,2-Diisotetradecanoyl-sn-glycerol + ATP <-> ADP + 1,2-diisotetradecanoyl-sn-glycerol 3-phosphate  (cytosol)
   Genes: EGG87713.1

176. isotetradecanoyl-phosphatidate cytidylyltransferase (rxn10222_c0), EC 2.7.7.41
   1,2-diisotetradecanoyl-sn-glycerol 3-phosphate + CTP -> CDP-1,2-diisotetradecanoylglycerol + PPi + H+  (cytosol)
   Genes: EGG80718.1

177. polyphosphate kinase (rxn00104_c0), EC 2.7.4.1
   ATP + PPi + H+ <-> ADP + Triphosphate  (cytosol)
   Genes: EGG89156.1 or EGG89155.1

178. adenylate kinase (Inorganic triphosphate) (rxn10052_c0)
   AMP + Triphosphate <-> ADP + PPi  (cytosol)
   Genes: EGG86710.1

179. rxn42230_c0, EC 2.5.1.17
   Reduced-Flavoproteins + 2 Cbi(II) + 2 ATP <-> Oxidized-Flavoproteins + 3 H+ + 2 Triphosphate + 2 Adenosyl cobinamide  (cytosol)
   Genes: EGG89010.1

180. diacylglycerol kinase (n-C14:0) (rxn08295_c0), EC 2.7.1.107
   1,2-Diacyl-sn-glycerol ditetradecanoyl + ATP -> ADP + 1,2-ditetradecanoyl-sn-glycerol 3-phosphate  (cytosol)
   Genes: EGG87713.1

181. (S)-2-Aceto-2-hydroxybutanoate pyruvate-lyase (carboxylating) (rxn03194_c0), EC 2.2.1.6
   2-Oxobutyrate + 2-Hydroxyethyl-ThPP <-> TPP + 2-Aceto-2-hydroxybutanoate  (cytosol)
   Genes: (EGG80770.1 or EGG84458.1) and (EGG84308.1 or EGG80771.1)

182. diacylglycerol kinase (n-C16:1) (rxn08298_c0), EC 2.7.1.107
   1,2-Diacyl-sn-glycerol dihexadec-9-enoyl + ATP -> ADP + 1,2-dihexadec-9-enoyl-sn-glycerol 3-phosphate  (cytosol)
   Genes: EGG87713.1

183. CDP-diacylglycerol synthetase (n-C16:1) (rxn08310_c0), EC 2.7.7.41
   1,2-dihexadec-9-enoyl-sn-glycerol 3-phosphate + CTP -> CDP-1,2-dihexadec-9-enoylglycerol + PPi + H+  (cytosol)
   Genes: EGG80718.1

184. rxn04132 (rxn04132_c0)
   5-Hydroxyisourate + H2O -> CO2 + H+ + (R)-Allantoin  (cytosol)

185. rxn04133 (rxn04133_c0)
   H2O + 5-Hydroxyisourate -> Allantoin + CO2 + H+  (cytosol)

186. RXN-13329 (rxn23589_c0)
   NH3 + Glyoxalate -> Iminoglycine + H2O  (cytosol)

187. O-Succinylbenzoyl-CoA 1,4-dihydroxy-2-naphthoate-lyase (rxn02898_c0), EC 4.1.3.36
   Succinylbenzoyl-CoA -> CoA + 1-4-Dihydroxy-2-naphthoate  (cytosol)

188. TECA4S (rxn10197_c0)
   30 UDP-N-acetyl-D-galactosamine + H2O + 30 UDP-glucose -> 30 UDP + 30 H+ + 30 UMP + tcam  (cytosol)

189. rxn11511 (rxn11511_c0), EC 3.5.-.-
   H2O + Fructoselysine 6-phosphate -> L-Lysine + H+ + D-glucose-6-phosphate  (cytosol)

190. stearoyl-UDP-glucosyltransferase (monoglucosyl) (rxn10282_c0)
   UDP-glucose + 1,2-Diacyl-sn-glycerol dioctadecanoyl -> Monoglucosyl-1,2 distearoylglycerol + UDP  (cytosol)

191. stearoyl-UDP-glucosyltransferase (diglucosyl) (rxn10273_c0)
   UDP-glucose + Monoglucosyl-1,2 distearoylglycerol -> UDP + Diglucosyl-1,2 distearoylglycerol  (cytosol)

192. stearoyl-lipoteichoic acid synthesis (n=24), linked, unsubstituted (rxn10291_c0), EC 2.7.8.12
   24 CDPglycerol + Diglucosyl-1,2 distearoylglycerol -> 24 CMP + 24 H+ + Stearoyllipoteichoic acid (n=24), linked, unsubstituted  (cytosol)

193. stearoyl-lipoteichoic acid synthesis (n=24), linked, N-acetylglucosamine substituted (rxn10309_c0), EC 2.7.8.-
   24 UDP-N-acetylglucosamine + Stearoyllipoteichoic acid (n=24), linked, unsubstituted -> 24 UDP + Stearoyllipoteichoic acid (n=24), linked, N-acetyl-D-glucosamine  (cytosol)

194. stearoyl-lipoteichoic acid synthesis (n=24), linked, glucose substituted (rxn10300_c0), EC 2.4.1.52
   24 UDP-glucose + Stearoyllipoteichoic acid (n=24), linked, unsubstituted -> 24 UDP + Stearoyllipoteichoic acid (n=24), linked, glucose substituted  (cytosol)

195. fumarate reductase (rxn08528_c0), EC 1.3.99.1
   Fumarate + 2-Demethylmenaquinol 8 -> Succinate + 2-Demethylmenaquinone 8  (cytosol)

196. Adenosine 3',5'-bisphosphate 3'-phosphohydrolase (rxn00137_c0), EC 3.1.3.7
   H2O + Adenosine 3-5-bisphosphate -> Phosphate + AMP  (cytosol)

197. CDP-glycerol:poly(glycerophosphate) glycerophosphotransferase (rxn10192_c0), EC 2.7.8.12
   45 CDPglycerol + N-Acetyl-beta-D-mannosaminyl-1,4-N-acetyl-D- glucosaminyldiphosphoundecaprenol -> 45 CMP + 45 H+ + Prenol-45n teichoic acid  (cytosol)

198. Poly(glycerol-phosphate) alpha-glucosyltransferase (rxn10193_c0), EC 2.4.1.52
   45 UDP-glucose + Prenol-45n teichoic acid -> 45 UDP + Prenol-45n teichoic acid-glucose substituted  (cytosol)

199. RXN-7678 (rxn30917_c0)
   Chlorophyll b + NADP -> 7(1)-Hydroxychlorophyll a + NADPH + O2  (cytosol)

200. biotin-carboxyl-carrier-protein:carbon-dioxide ligase (ADP-forming) (rxn06672_c0), EC 6.3.4.14
   H2CO3 + Holo-[carboxylase] + ATP -> Carboxybiotin-carboxyl-carrier protein + ADP + Phosphate + H+  (cytosol)
   Genes: EGG88046.1 and EGG83135.1 and EGG88044.1

201. Acetyl-CoA:carbon-dioxide ligase (ADP-forming) (rxn06673_c0), EC 6.4.1.2
   Acetyl-CoA + Carboxybiotin-carboxyl-carrier protein -> Malonyl-CoA + Holo-[carboxylase]  (cytosol)
   Genes: EGG84577.1 and (EGG88043.1 or EGG84577.1)